Biosynthesis of secondary metabolites - Bartonella vinsonii subsp. berkhoffii (part 2 of 2)
KEGG pathway bvn01110
Organism: Bartonella vinsonii subsp. berkhoffii (Prokaryotes > Bacteria > Alphaproteobacteria > Bartonella)
Derived from the reference map by orthology, which does not show that the pathway is active here.

Further reactions:
* Acetate <=> Acetyl-CoA. ATP + Acetate + CoA <=> AMP + Diphosphate + Acetyl-CoA (R00235, EC 6.2.1.1). Catalysed by acetyl-CoA synthetase: acs (BVwin_13960).
* Malonyl-CoA <=> Dodecanoyl-[acyl-carrier protein]. Malonyl-CoA + Acetyl-CoA <=> Dodecanoyl-[acyl-carrier protein] (R11671). Catalysed by 3-oxoacyl-[acyl-carrier protein] reductase: fabG (BVwin_04720); enoyl-[acyl-carrier protein] reductase I: fabI1 (BVwin_01150), fabI2 (BVwin_03290); [acyl-carrier-protein] S-malonyltransferase: fabD.
* L-Aspartate <=> Oxaloacetate. L-Aspartate + 2-Oxoglutarate <=> Oxaloacetate + L-Glutamate (R00355, EC 2.6.1.1). Catalysed by aspartate aminotransferase: aatA.
* Pyruvate <=> Phosphoenolpyruvate. ATP + Pyruvate <=> ADP + Phosphoenolpyruvate (R00200, EC 2.7.1.40). Catalysed by pyruvate kinase: pyk (BVwin_13680).
* Pyruvate <=> Acetyl-CoA. Pyruvate + CoA + NAD+ <=> Acetyl-CoA + CO2 + NADH + H+ (R00209, EC 1.2.1.104). Catalysed by pyruvate dehydrogenase E1 component subunit alpha: pdhA (BVwin_05140); pyruvate dehydrogenase E1 component subunit beta: pdhB (BVwin_05150); dihydrolipoyl dehydrogenase: pdhD1, pdhD2; pyruvate dehydrogenase E2 component (dihydrolipoyllysine-residue acetyltransferase): pdhC (BVwin_05160).
* L-Tyrosine <=> 3-(4-Hydroxyphenyl)pyruvate. L-Tyrosine + 2-Oxoglutarate <=> 3-(4-Hydroxyphenyl)pyruvate + L-Glutamate (R00734, EC 2.6.1.1). Catalysed by aspartate aminotransferase: aatA.
* Dimethylallyl diphosphate <=> tRNA containing 6-isopentenyladenosine. Dimethylallyl diphosphate + tRNA adenine <=> Diphosphate + tRNA containing 6-isopentenyladenosine (R01122, EC 2.5.1.75). Catalysed by tRNA dimethylallyltransferase: miaA (BVwin_06260).
* Dimethylallyl diphosphate <=> 1-Hydroxy-2-methyl-2-butenyl 4-diphosphate. Dimethylallyl diphosphate + 2 Oxidized ferredoxin + H2O <=> 1-Hydroxy-2-methyl-2-butenyl 4-diphosphate + 2 Reduced ferredoxin + 2 H+ (R08210, EC 1.17.7.4). Catalysed by 4-hydroxy-3-methylbut-2-en-1-yl diphosphate reductase: ispH.
* 2-Oxoglutarate <=> Succinyl-CoA. 2-Oxoglutarate + CoA + NAD+ <=> Succinyl-CoA + CO2 + NADH + H+ (R08549, EC 1.2.1.105). Catalysed by 2-oxoglutarate dehydrogenase E1 component: sucA (BVwin_15090); dihydrolipoyl dehydrogenase: pdhD1, pdhD2; 2-oxoglutarate dehydrogenase E2 component (dihydrolipoamide succinyltransferase): sucB (BVwin_15080).
* L-Glutamate <=> L-Glutamyl 5-phosphate. ATP + L-Glutamate <=> ADP + L-Glutamyl 5-phosphate (R00239, EC 2.7.2.11). Catalysed by glutamate 5-kinase: proB (BVwin_01380).
* L-Glutamate <=> N-Acetyl-L-glutamate. Acetyl-CoA + L-Glutamate <=> CoA + N-Acetyl-L-glutamate (R00259, EC 2.3.1.1). Catalysed by glutamate N-acetyltransferase / amino-acid N-acetyltransferase: argJ (BVwin_01810).
* N-Acetyl-L-glutamate <=> N-Acetyl-L-glutamate 5-phosphate. ATP + N-Acetyl-L-glutamate <=> ADP + N-Acetyl-L-glutamate 5-phosphate (R02649, EC 2.7.2.8). Catalysed by acetylglutamate kinase: argB (BVwin_00610).
* Heme <=> Heme O. Heme + H2O + trans,trans-Farnesyl diphosphate <=> Heme O + Diphosphate (R07411, EC 2.5.1.141). Catalysed by heme o synthase: cyoE (BVwin_03380).
* Heme O <=> Heme A. Heme O + H2O + 2 Acceptor <=> Heme A + 2 Reduced acceptor (R07412, EC 1.17.99.9). Catalysed by heme a synthase: BVwin_08190.
* 3-Phospho-D-glycerate <=> 3-Phospho-D-glyceroyl phosphate. ATP + 3-Phospho-D-glycerate <=> ADP + 3-Phospho-D-glyceroyl phosphate (R01512, EC 2.7.2.3). Catalysed by phosphoglycerate kinase: pgk (BVwin_13610).
* L-Serine <=> Pyruvate. L-Serine <=> Pyruvate + Ammonia (R00220, EC 4.3.1.17, 4.3.1.19). Catalysed by L-serine dehydratase: sdaA (BVwin_03660); threonine dehydratase: ilvA (BVwin_05730).
* O-Phospho-L-serine <=> 3-Phosphonooxypyruvate. O-Phospho-L-serine + 2-Oxoglutarate <=> 3-Phosphonooxypyruvate + L-Glutamate (R04173, EC 2.6.1.52). Catalysed by phosphoserine aminotransferase: serC (BVwin_02760).
* 2-Oxo-5-methylthiopentanoic acid <=> Homomethionine. 2-Oxo-5-methylthiopentanoic acid + L-Amino acid <=> Homomethionine + 2-Oxo acid (R08622, EC 2.6.1.-). Catalysed by branched-chain amino acid aminotransferase: ilvE.
* 2-Phospho-D-glycerate <=> Phosphoenolpyruvate. 2-Phospho-D-glycerate <=> Phosphoenolpyruvate + H2O (R00658, EC 4.2.1.11). Catalysed by enolase 1/2/3: eno (BVwin_05100).
* 2-Phospho-D-glycerate <=> 3-Phospho-D-glycerate (R01518, EC 5.4.2.11). Catalysed by 2,3-bisphosphoglycerate-dependent phosphoglycerate mutase: gpmA (BVwin_10700).
* Ammonia <=> L-Glutamine. L-Glutamine + H2O <=> L-Glutamate + Ammonia (R00256, EC 3.5.1.2, 6.3.5.5). Catalysed by carbamoyl-phosphate synthase large subunit: carB; carbamoyl-phosphate synthase small subunit: carA; phosphoribosylformylglycinamidine synthase subunit PurQ / glutaminase: purQ (BVwin_08550).
* L-Proline <=> (S)-1-Pyrroline-5-carboxylate. L-Proline + NAD+ <=> (S)-1-Pyrroline-5-carboxylate + NADH + H+ (R01248, EC 1.5.1.2). Catalysed by pyrroline-5-carboxylate reductase: proC (BVwin_10600).
* L-Proline <=> (S)-1-Pyrroline-5-carboxylate. L-Proline + NADP+ <=> (S)-1-Pyrroline-5-carboxylate + NADPH + H+ (R01251, EC 1.5.1.2). Catalysed by pyrroline-5-carboxylate reductase: proC.
* Links D-Glyceraldehyde and D-Glycerate. D-Glyceraldehyde + NAD+ + H2O <=> D-Glycerate + NADH + H+ (R01752, EC 1.2.1.3). Catalysed by aldehyde dehydrogenase (NAD+): aldA.
* CDP-diacylglycerol <=> Phosphatidylserine. CDP-diacylglycerol + L-Serine <=> CMP + Phosphatidylserine (R01800, EC 2.7.8.8). Catalysed by CDP-diacylglycerol---serine O-phosphatidyltransferase: pssA (BVwin_04600).
* Phosphatidylserine <=> Phosphatidylethanolamine. Phosphatidylserine <=> Phosphatidylethanolamine + CO2 (R02055, EC 4.1.1.65). Catalysed by phosphatidylserine decarboxylase: psdA (BVwin_04590).
* Phosphatidate <=> CDP-diacylglycerol. CTP + Phosphatidate <=> Diphosphate + CDP-diacylglycerol (R01799, EC 2.7.7.41). Catalysed by phosphatidate cytidylyltransferase: cdsA1 (BVwin_03780).
* CDP-diacylglycerol <=> Phosphatidylcholine. CDP-diacylglycerol + Choline <=> CMP + Phosphatidylcholine (R05794, EC 2.7.8.24). Catalysed by phosphatidylcholine synthase: pcs (BVwin_07600).
* Phosphatidate <=> 1-Acyl-sn-glycerol 3-phosphate. Phosphatidate + CoA <=> 1-Acyl-sn-glycerol 3-phosphate + Acyl-CoA (R02241, EC 2.3.1.51). Catalysed by 1-acyl-sn-glycerol-3-phosphate acyltransferase: plsC (BVwin_14880).
* ADP <=> ATP. ATP + NDP <=> ADP + Nucleoside triphosphate (R00331, EC 2.7.4.6). Catalysed by nucleoside-diphosphate kinase: ndk (BVwin_04920).
* L-Glutamate 5-semialdehyde <=> L-Glutamyl 5-phosphate. L-Glutamate 5-semialdehyde + Orthophosphate + NADP+ <=> L-Glutamyl 5-phosphate + NADPH + H+ (R03313, EC 1.2.1.41). Catalysed by glutamate-5-semialdehyde dehydrogenase: proA (BVwin_01390).
* N-Acetyl-L-glutamate 5-semialdehyde <=> N-Acetyl-L-glutamate 5-phosphate. N-Acetyl-L-glutamate 5-semialdehyde + Orthophosphate + NADP+ <=> N-Acetyl-L-glutamate 5-phosphate + NADPH + H+ (R03443, EC 1.2.1.38). Catalysed by N-acetyl-gamma-glutamyl-phosphate reductase: argC (BVwin_08180).
* L-Ornithine <=> Putrescine. L-Ornithine <=> Putrescine + CO2 (R00670, EC 4.1.1.17). Catalysed by ornithine decarboxylase: speF (BVwin_11610).
* sn-Glycerol 3-phosphate <=> Glycerone phosphate. sn-Glycerol 3-phosphate + NAD+ <=> Glycerone phosphate + NADH + H+ (R00842, EC 1.1.1.94). Catalysed by glycerol-3-phosphate dehydrogenase (NAD(P)+): gpsA (BVwin_01140).
* sn-Glycerol 3-phosphate <=> Glycerone phosphate. sn-Glycerol 3-phosphate + NADP+ <=> Glycerone phosphate + NADPH + H+ (R00844, EC 1.1.1.94). Catalysed by glycerol-3-phosphate dehydrogenase (NAD(P)+): gpsA.
* sn-Glycerol 3-phosphate <=> Glycerone phosphate. sn-Glycerol 3-phosphate + FAD <=> Glycerone phosphate + FADH2 (R00848, EC 1.1.5.3). Catalysed by glycerol-3-phosphate dehydrogenase: glpD (BVwin_06740).
* sn-Glycerol 3-phosphate <=> 1-Acyl-sn-glycerol 3-phosphate. Acyl phosphate + sn-Glycerol 3-phosphate <=> 1-Acyl-sn-glycerol 3-phosphate + Orthophosphate (R12241, EC 2.3.1.275). Catalysed by acyl phosphate:glycerol-3-phosphate acyltransferase: BVwin_06840.
* D-Ribulose 5-phosphate <=> D-Xylulose 5-phosphate (R01529, EC 5.1.3.1). Catalysed by ribulose-phosphate 3-epimerase: rpe (BVwin_08500).
* 2-Polyprenyl-6-methoxyphenol <=> 2-Polyprenyl-6-methoxy-1,4-benzoquinone. 2-Polyprenyl-6-methoxyphenol + Oxygen <=> 2-Polyprenyl-6-methoxy-1,4-benzoquinone + H2O (R08773, EC 1.14.13.-). Catalysed by 2-octaprenyl-6-methoxyphenol hydroxylase: ubiH, BVwin_14060.
* 2-Polyprenyl-6-methoxy-1,4-benzoquinone <=> 2-Polyprenyl-3-methyl-6-methoxy-1,4-benzoquinone. 2-Polyprenyl-6-methoxy-1,4-benzoquinone + S-Adenosyl-L-methionine <=> 2-Polyprenyl-3-methyl-6-methoxy-1,4-benzoquinone + S-Adenosyl-L-homocysteine (R08774). Catalysed by demethylmenaquinone methyltransferase / 2-methoxy-6-polyprenyl-1,4-benzoquinol methylase: ubiE.
* D-Fructose 1,6-bisphosphate <=> Glycerone phosphate + D-Glyceraldehyde 3-phosphate (R01068, EC 4.1.2.13). Catalysed by fructose-bisphosphate aldolase, class I: fbaB (BVwin_13600).
* D-Glyceraldehyde 3-phosphate <=> Glycerone phosphate (R01015, EC 5.3.1.1). Catalysed by triosephosphate isomerase (TIM): tpiA (BVwin_05060).
* D-Glyceraldehyde 3-phosphate <=> 3-Phospho-D-glyceroyl phosphate. D-Glyceraldehyde 3-phosphate + Orthophosphate + NAD+ <=> 3-Phospho-D-glyceroyl phosphate + NADH + H+ (R01061, EC 1.2.1.12). Catalysed by glyceraldehyde 3-phosphate dehydrogenase (phosphorylating): gapA (BVwin_13620).
* D-Glyceraldehyde 3-phosphate + D-Fructose 6-phosphate <=> D-Erythrose 4-phosphate + D-Xylulose 5-phosphate. D-Fructose 6-phosphate + D-Glyceraldehyde 3-phosphate <=> D-Erythrose 4-phosphate + D-Xylulose 5-phosphate (R01067, EC 2.2.1.1). Catalysed by transketolase: tktB (BVwin_13630).
* D-Glyceraldehyde 3-phosphate + Sedoheptulose 7-phosphate <=> D-Xylulose 5-phosphate + D-Ribose 5-phosphate. Sedoheptulose 7-phosphate + D-Glyceraldehyde 3-phosphate <=> D-Ribose 5-phosphate + D-Xylulose 5-phosphate (R01641, EC 2.2.1.1). Catalysed by transketolase: tktB.
* D-Ribose 5-phosphate <=> 5-Phospho-alpha-D-ribose 1-diphosphate. ATP + D-Ribose 5-phosphate <=> AMP + 5-Phospho-alpha-D-ribose 1-diphosphate (R01049, EC 2.7.6.1). Catalysed by ribose-phosphate pyrophosphokinase: prsA (BVwin_10130).
* D-Ribose 5-phosphate <=> D-Ribulose 5-phosphate (R01056, EC 5.3.1.6). Catalysed by ribose 5-phosphate isomerase A: rpiA (BVwin_03940).
* D-Glyceraldehyde 3-phosphate + Sedoheptulose 7-phosphate <=> D-Erythrose 4-phosphate + D-Fructose 6-phosphate. Sedoheptulose 7-phosphate + D-Glyceraldehyde 3-phosphate <=> D-Erythrose 4-phosphate + D-Fructose 6-phosphate (R08575, EC 2.2.1.2). Catalysed by transaldolase: talC (BVwin_13920).
* D-Fructose 6-phosphate <=> D-Fructose 1,6-bisphosphate. D-Fructose 1,6-bisphosphate + H2O <=> D-Fructose 6-phosphate + Orthophosphate (R00762, EC 3.1.3.11). Catalysed by fructose-1,6-bisphosphatase II / sedoheptulose-1,7-bisphosphatase: glpX (BVwin_08790).
* 2-Oxoadipate <=> Glutaryl-CoA. 2-Oxoadipate + CoA + NAD+ <=> Glutaryl-CoA + CO2 + NADH + H+ (R01933, EC 1.2.1.-). Catalysed by dihydrolipoyl dehydrogenase: pdhD1, pdhD2; 2-oxoglutarate dehydrogenase E2 component (dihydrolipoamide succinyltransferase): sucB.
* Prephenate <=> 3-(4-Hydroxyphenyl)pyruvate. Prephenate + NAD+ <=> 3-(4-Hydroxyphenyl)pyruvate + CO2 + NADH + H+ (R01728, EC 1.3.1.12). Catalysed by cyclohexadieny/prephenate dehydrogenase: tyrC.
* Isocitrate <=> Oxalosuccinate. Isocitrate + NADP+ <=> Oxalosuccinate + NADPH + H+ (R01899, EC 1.1.1.42). Catalysed by isocitrate dehydrogenase: icdA (BVwin_08810).
* Oxalosuccinate <=> 2-Oxoglutarate. Oxalosuccinate <=> 2-Oxoglutarate + CO2 (R00268, EC 1.1.1.42). Catalysed by isocitrate dehydrogenase: icdA.
* (S)-Malate <=> Fumarate. (S)-Malate <=> Fumarate + H2O (R01082, EC 4.2.1.2). Catalysed by fumarate hydratase, class II: fumC (BVwin_12440).
* D-Glucose 1-phosphate <=> alpha-D-Glucose 6-phosphate (R00959, EC 5.4.2.2). Catalysed by phosphoglucomutase: pgm (BVwin_12450).
* alpha-D-Glucose 6-phosphate <=> beta-D-Glucose 6-phosphate (R02739, EC 5.3.1.9). Catalysed by glucose-6-phosphate isomerase: pgi (BVwin_01240).
* beta-D-Glucose 6-phosphate <=> D-Glucono-1,5-lactone 6-phosphate. beta-D-Glucose 6-phosphate + NADP+ <=> D-Glucono-1,5-lactone 6-phosphate + NADPH + H+ (R02736, EC 1.1.1.363, 1.1.1.49). Catalysed by glucose-6-phosphate 1-dehydrogenase: zwf (BVwin_02880).
* D-Glucono-1,5-lactone 6-phosphate <=> 6-Phospho-D-gluconate. D-Glucono-1,5-lactone 6-phosphate + H2O <=> 6-Phospho-D-gluconate (R02035, EC 3.1.1.31). Catalysed by 6-phosphogluconolactonase: pg1 (BVwin_02890).
* beta-D-Glucose 6-phosphate <=> D-Glucono-1,5-lactone 6-phosphate. beta-D-Glucose 6-phosphate + NAD+ <=> D-Glucono-1,5-lactone 6-phosphate + NADH + H+ (R10907, EC 1.1.1.363). Catalysed by glucose-6-phosphate 1-dehydrogenase: zwf.
* alpha-D-Glucose 6-phosphate <=> beta-D-Fructose 6-phosphate (R02740, EC 5.3.1.9). Catalysed by glucose-6-phosphate isomerase: pgi.
* alpha-D-Glucose 6-phosphate <=> D-Fructose 6-phosphate (R13199, EC 5.3.1.9). Catalysed by glucose-6-phosphate isomerase: pgi.
* D-Glucose 1-phosphate <=> D-Glucose 6-phosphate (R08639, EC 5.4.2.2). Catalysed by phosphoglucomutase: pgm.
* D-Glucose 6-phosphate <=> D-Fructose 6-phosphate (R00771, EC 5.3.1.9). Catalysed by glucose-6-phosphate isomerase: pgi.
* 1D-myo-Inositol 3-phosphate <=> myo-Inositol. 1D-myo-Inositol 3-phosphate + H2O <=> myo-Inositol + Orthophosphate (R01187, EC 3.1.3.25). Catalysed by myo-inositol-1(or 4)-monophosphatase: BVwin_02510, suhB (BVwin_13550).
* Succinate <=> Succinyl-CoA. ATP + Succinate + CoA <=> ADP + Orthophosphate + Succinyl-CoA (R00405, EC 6.2.1.5). Catalysed by succinyl-CoA synthetase alpha subunit: sucD (BVwin_15100); succinyl-CoA synthetase beta subunit: sucC (BVwin_15110).
* Succinate <=> Fumarate. Quinone + Succinate <=> Hydroquinone + Fumarate (R02164, EC 1.3.5.1). Catalysed by succinate dehydrogenase flavoprotein subunit: sdhA (BVwin_14300); succinate dehydrogenase iron-sulfur subunit: sdhB (BVwin_14290); succinate dehydrogenase cytochrome b subunit: sdhC (BVwin_14320); succinate dehydrogenase membrane anchor subunit: sdhD (BVwin_14310).
* L-Threonine <=> 2-Oxobutanoate. L-Threonine <=> 2-Oxobutanoate + Ammonia (R00996, EC 4.3.1.19). Catalysed by threonine dehydratase: ilvA.
* Aminofructose 6-phosphate <=> Iminoerythrose 4-phosphate. Aminofructose 6-phosphate + D-Ribose 5-phosphate <=> Iminoerythrose 4-phosphate + Sedoheptulose 7-phosphate (R06590, EC 2.2.1.1). Catalysed by transketolase: tktB.
* AMP <=> ADP. ATP + AMP <=> 2 ADP (R00127, EC 2.7.4.3). Catalysed by adenylate kinase: adk (BVwin_09050).
* IMP <=> 1-(5'-Phosphoribosyl)-5-formamido-4-imidazolecarboxamide. IMP + H2O <=> 1-(5'-Phosphoribosyl)-5-formamido-4-imidazolecarboxamide (R01127, EC 3.5.4.10). Catalysed by phosphoribosylaminoimidazolecarboxamide formyltransferase / IMP cyclohydrolase: purH (BVwin_14460).
* IMP <=> Xanthosine 5'-phosphate. IMP + NAD+ + H2O <=> Xanthosine 5'-phosphate + NADH + H+ (R01130, EC 1.1.1.205). Catalysed by IMP dehydrogenase: guaB (BVwin_01600).
* L-Asparagine <=> L-Aspartate. L-Asparagine + H2O <=> L-Aspartate + Ammonia (R00485, EC 3.5.1.1). Catalysed by L-asparaginase: ansA (BVwin_01860).
* 5-Phosphoribosylamine <=> 5-Phospho-alpha-D-ribose 1-diphosphate. 5-Phosphoribosylamine + Diphosphate + L-Glutamate <=> L-Glutamine + 5-Phospho-alpha-D-ribose 1-diphosphate + H2O (R01072, EC 2.4.2.14). Catalysed by amidophosphoribosyltransferase: purF (BVwin_04620).
* L-Leucine <=> 4-Methyl-2-oxopentanoate. L-Leucine + 2-Oxoglutarate <=> 4-Methyl-2-oxopentanoate + L-Glutamate (R01090, EC 2.6.1.42). Catalysed by branched-chain amino acid aminotransferase: ilvE.
* Apo-[acyl-carrier protein] <=> Acyl-carrier protein. CoA + Apo-[acyl-carrier protein] <=> Adenosine 3',5'-bisphosphate + Acyl-carrier protein (R01625, EC 2.7.8.7). Catalysed by holo-[acyl-carrier protein] synthase: acpS (BVwin_04450).
* N-Acetylornithine <=> N-Acetyl-L-glutamate 5-semialdehyde. N-Acetylornithine + 2-Oxoglutarate <=> N-Acetyl-L-glutamate 5-semialdehyde + L-Glutamate (R02283, EC 2.6.1.11). Catalysed by acetylornithine/N-succinyldiaminopimelate aminotransferase: argD (BVwin_00970).
* 5-Phosphoribosylamine <=> 5'-Phosphoribosylglycinamide. ATP + 5-Phosphoribosylamine + Glycine <=> ADP + Orthophosphate + 5'-Phosphoribosylglycinamide (R04144, EC 6.3.4.13). Catalysed by phosphoribosylamine---glycine ligase: purD (BVwin_03250).
* 5'-Phosphoribosylglycinamide <=> 5'-Phosphoribosyl-N-formylglycinamide. 10-Formyltetrahydrofolate + 5'-Phosphoribosylglycinamide <=> Tetrahydrofolate + 5'-Phosphoribosyl-N-formylglycinamide (R04325, EC 2.1.2.2). Catalysed by phosphoribosylglycinamide formyltransferase 1: purN (BVwin_08450).
* 5'-Phosphoribosyl-N-formylglycinamide <=> 2-(Formamido)-N1-(5'-phosphoribosyl)acetamidine. ATP + 5'-Phosphoribosyl-N-formylglycinamide + L-Glutamine + H2O <=> ADP + Orthophosphate + 2-(Formamido)-N1-(5'-phosphoribosyl)acetamidine + L-Glutamate (R04463, EC 6.3.5.3). Catalysed by phosphoribosylformylglycinamidine synthase subunit PurS: purS (BVwin_08540); phosphoribosylformylglycinamidine synthase subunit PurQ / glutaminase: purQ; phosphoribosylformylglycinamidine synthase subunit PurL: purL (BVwin_08560).
* 2-(Formamido)-N1-(5'-phosphoribosyl)acetamidine <=> Aminoimidazole ribotide. ATP + 2-(Formamido)-N1-(5'-phosphoribosyl)acetamidine <=> ADP + Orthophosphate + Aminoimidazole ribotide (R04208, EC 6.3.3.1). Catalysed by phosphoribosylformylglycinamidine cyclo-ligase: purM (BVwin_08440).
* Aminoimidazole ribotide <=> 5-Carboxyamino-1-(5-phospho-D-ribosyl)imidazole. ATP + Aminoimidazole ribotide + HCO3- <=> ADP + Orthophosphate + 5-Carboxyamino-1-(5-phospho-D-ribosyl)imidazole (R07404, EC 6.3.4.18). Catalysed by 5-(carboxyamino)imidazole ribonucleotide synthase: purK (BVwin_12850).
* 5-Carboxyamino-1-(5-phospho-D-ribosyl)imidazole <=> 1-(5-Phospho-D-ribosyl)-5-amino-4-imidazolecarboxylate (R07405, EC 5.4.99.18). Catalysed by 5-(carboxyamino)imidazole ribonucleotide mutase: purE (BVwin_12830).
* 1-(5-Phospho-D-ribosyl)-5-amino-4-imidazolecarboxylate <=> 1-(5'-Phosphoribosyl)-5-amino-4-(N-succinocarboxamide)-imidazole. ATP + 1-(5-Phospho-D-ribosyl)-5-amino-4-imidazolecarboxylate + L-Aspartate <=> ADP + Orthophosphate + 1-(5'-Phosphoribosyl)-5-amino-4-(N-succinocarboxamide)-imidazole (R04591, EC 6.3.2.6). Catalysed by phosphoribosylaminoimidazole-succinocarboxamide synthase: purC (BVwin_08530).
* 1-(5'-Phosphoribosyl)-5-amino-4-(N-succinocarboxamide)-imidazole <=> 1-(5'-Phosphoribosyl)-5-amino-4-imidazolecarboxamide. 1-(5'-Phosphoribosyl)-5-amino-4-(N-succinocarboxamide)-imidazole <=> Fumarate + 1-(5'-Phosphoribosyl)-5-amino-4-imidazolecarboxamide (R04559, EC 4.3.2.2). Catalysed by adenylosuccinate lyase: purB (BVwin_08510).
* 1-(5'-Phosphoribosyl)-5-amino-4-imidazolecarboxamide <=> 1-(5'-Phosphoribosyl)-5-formamido-4-imidazolecarboxamide. 10-Formyltetrahydrofolate + 1-(5'-Phosphoribosyl)-5-amino-4-imidazolecarboxamide <=> Tetrahydrofolate + 1-(5'-Phosphoribosyl)-5-formamido-4-imidazolecarboxamide (R04560, EC 2.1.2.3). Catalysed by phosphoribosylaminoimidazolecarboxamide formyltransferase / IMP cyclohydrolase: purH.
* 2-Octaprenyl-6-methoxy-1,4-benzoquinone <=> 2-Octaprenyl-3-methyl-6-methoxy-1,4-benzoquinone. 2-Octaprenyl-6-methoxy-1,4-benzoquinone + S-Adenosyl-L-methionine <=> 2-Octaprenyl-3-methyl-6-methoxy-1,4-benzoquinone + S-Adenosyl-L-homocysteine (R04990). Catalysed by demethylmenaquinone methyltransferase / 2-methoxy-6-polyprenyl-1,4-benzoquinol methylase: ubiE.
* 2-Octaprenyl-3-methyl-5-hydroxy-6-methoxy-1,4-benzoquinone <=> Ubiquinone-8. 2-Octaprenyl-3-methyl-5-hydroxy-6-methoxy-1,4-benzoquinone + S-Adenosyl-L-methionine <=> Ubiquinone-8 + S-Adenosyl-L-homocysteine (R05614, EC 2.1.1.64). Catalysed by 2-polyprenyl-6-hydroxyphenyl methylase / 3-demethylubiquinone-9 3-methyltransferase: ubiG.
* Prephytoene diphosphate <=> all-trans-Phytoene + Diphosphate (R07270, EC 2.5.1.32). Catalysed by 15-cis-phytoene synthase: crtB.
* Enzyme N6-(dihydrolipoyl)lysine + NAD+ <=> Enzyme N6-(lipoyl)lysine + NADH + H+ (R07618, EC 1.8.1.4). Catalysed by dihydrolipoyl dehydrogenase: pdhD1, pdhD2.

Other genes on the map:
* ppdK (BVwin_03560): pyruvate phosphate dikinase [K01006; EC 2.7.9.1]
* plsX (BVwin_08090): putative glycerol-3-phosphate acyltransferase PlsX [K03621; EC 2.3.1.274]

Modules complete in this genome:
* Shikimate pathway, phosphoenolpyruvate + erythrose-4P => chorismate (M00022)
* Threonine biosynthesis, aspartate => homoserine => threonine (M00018)
